AGORA2 Bacillus thuringiensis HD 789: Fructose and mannose metabolism
Organism: Bacillus thuringiensis HD 789
4 reactions and 5 genes.

reaction | equation | compartment | EC | gene rule | PMID
D-Fructose 1-Phosphate D-Glyceraldehyde-3-Phosphate-Lyase | D-Fructose 1-phosphate <-> Dihydroxyacetone phosphate + D-Glyceraldehyde | cytosol | 4.1.2.13 | BTF1_RS24685 | -
mannose-1-phosphate guanylyltransferase | GTP + H+ + D-Mannose 1-phosphate -> GDP-alpha-D-mannose(2-) + Diphosphate | cytosol | 2.7.7.13 | BTF1_RS19315 | -
Phosphomannomutase | D-Mannose 1-phosphate <-> D-Mannose 6-phosphate | cytosol | 5.4.2.8 | BTF1_RS19315 | -
Mannose-6-Phosphate Isomerase | D-Mannose 6-phosphate <-> D-Fructose 6-phosphate | cytosol | 5.3.1.8 | BTF1_RS10295 or BTF1_RS12150 or BTF1_RS13420 | -